One subsystem of fluxes_TFA_aerobic (danielpgp1012/Systems-Biology), a genome-scale metabolic model of Escherichia coli str. K-12 substr. MG1655: 3 reactions and 4 genes.

- AMP + ATP ⇌ 2 ADP in the cytosol. Adenylate kinase (EC 2.7.4.3), encoded by adk [b0474].
- ATP + H2O → ADP + H+ + Phosphate in the cytosol. Nucleoside-triphosphatase (ATP) (EC 3.6.1.15, 3.6.1.3, 3.6.1.5), encoded by hscC [b0650] or rsgA [b4161].
- ATP + H2O → AMP + Diphosphate in the cytosol. Nucleoside triphosphate pyrophosphorylase (atp) (EC 3.6.1.8, 3.6.1.9), encoded by mazG [b2781].

Subsystem: Nucleotide Salvage Pathway